One subsystem of Lactobacillus brevis strain DPC 6108 (Tjmoutinho/Lactobacillus), a genome-scale metabolic model of Levilactobacillus brevis: 8 reactions and 6 genes.
The model file names no subsystems; reactions are grouped by the subsystem or pathway that their identifiers have in BiGG, VMH, KEGG or MetaCyc, so a group may be only a fragment of its pathway.

1. D-ribulose 5-phosphate formate-lyase (L-3,4-dihydroxybutan-2-one 4-phosphate-forming), EC 4.1.99.12
   D-Ribulose5-phosphate -> Formate + H+ + 3-4-dihydroxy-2-butanone4-phosphate  (cytosol)
   Genes: 1580__SBML_DOTWSBML_DOT__peg_._217 and 1580__SBML_DOTWSBML_DOT__peg_._217

2. 5-amino-6-(D-ribitylamino)uracil butanedionetransferase, EC 2.5.1.78
   4--1-D-Ribitylamino-5-aminouracil + 3-4-dihydroxy-2-butanone4-phosphate <-> 2 H2O + Phosphate + H+ + 6-7-Dimethyl-8--1-D-ribityllumazine  (cytosol)
   Genes: 1580__SBML_DOTWSBML_DOT__peg_._216

3. 6,7-Dimethyl-8-(1-D-ribityl)lumazine:6,7-dimethyl-8-(1-D-ribityl)lumazine 2,3-butanediyltransferase, EC 2.5.1.9
   H+ + 2 6-7-Dimethyl-8--1-D-ribityllumazine -> Riboflavin + 4--1-D-Ribitylamino-5-aminouracil  (cytosol)
   Genes: 1580__SBML_DOTWSBML_DOT__peg_._218

4. ATP:riboflavin 5'-phosphotransferase, EC 2.7.1.26
   ATP + Riboflavin <-> ADP + FMN + H+  (cytosol)
   Genes: 1580__SBML_DOTWSBML_DOT__peg_._2641 and 1580__SBML_DOTWSBML_DOT__peg_._2641

5. ATP:FMN adenylyltransferase, EC 2.7.7.2
   ATP + FMN -> PPi + FAD  (cytosol)
   Genes: 1580__SBML_DOTWSBML_DOT__peg_._2641 and 1580__SBML_DOTWSBML_DOT__peg_._2641

6. GTP 7,8-8,9-dihydrolase (diphosphate-forming), EC 3.5.4.25
   3 H2O + GTP -> PPi + Formate + 3 H+ + 2,5-Diamino-6-(5'-phosphoribosylamino)-4-pyrimidineone  (cytosol)
   Genes: 1580__SBML_DOTWSBML_DOT__peg_._217

7. 2,5-Diamino-6-hydroxy-4-(5-phosphoribosylamino)-pyrimidine 2-aminohydrolase, EC 3.5.4.26
   H2O + H+ + 2,5-Diamino-6-(5'-phosphoribosylamino)-4-pyrimidineone -> NH3 + 5-Amino-6--5-phosphoribosylaminouracil  (cytosol)
   Genes: (1580__SBML_DOTWSBML_DOT__peg_._219 and 1580__SBML_DOTWSBML_DOT__peg_._219) or 1580__SBML_DOTWSBML_DOT__peg_._2001

8. 5-amino-6-(5-phosphoribitylamino)uracil:NADP+ 1'-oxidoreductase, EC 1.1.1.193
   NADP + 5-Amino-6--5-phosphoribitylaminouracil <-> NADPH + H+ + 5-Amino-6--5-phosphoribosylaminouracil  (cytosol)
   Genes: 1580__SBML_DOTWSBML_DOT__peg_._219 or 1580__SBML_DOTWSBML_DOT__peg_._219

Genes: 1580__SBML_DOTWSBML_DOT__peg_._217, 1580__SBML_DOTWSBML_DOT__peg_._2641, 1580__SBML_DOTWSBML_DOT__peg_._216, 1580__SBML_DOTWSBML_DOT__peg_._218, 1580__SBML_DOTWSBML_DOT__peg_._219, 1580__SBML_DOTWSBML_DOT__peg_._2001

Subsystem: Riboflavin metabolism